Fatty acid metabolism - Salvelinus namaycush (lake trout) (part 1 of 2)
KEGG pathway snh01212
Organism: Salvelinus namaycush (lake trout) (Eukaryotes > Animals > Fishes > other Teleostei)
Derived from the reference map by orthology, which does not show that the pathway is active here.
Class: Pathway map

Fatty acid biosynthesis, elongation (module M00083, complete in this genome)
(1) Acetyl-[acyl-carrier protein] + Malonyl-[acyl-carrier protein] => Acetoacetyl-[acp]. Acetyl-[acyl-carrier protein] + Malonyl-[acyl-carrier protein] <=> Acetoacetyl-[acp] + CO2 + Acyl-carrier protein (R04355, EC 2.3.1.179, 2.3.1.85). Catalysed by fatty acid synthase, animal type: fasn (120029534), 120045991; 3-oxoacyl-[acyl-carrier-protein] synthase II: oxsm (120022582).
(2) Acetoacetyl-[acp] => (3R)-3-Hydroxybutanoyl-[acyl-carrier protein]. (3R)-3-Hydroxybutanoyl-[acyl-carrier protein] + NADP+ <=> Acetoacetyl-[acp] + NADPH + H+ (R04533, EC 2.3.1.85, 1.1.1.-). Catalysed by fatty acid synthase, animal type: fasn, 120045991; carbonyl reductase 4 / 3-oxoacyl-[acyl-carrier protein] reductase beta subunit: 120052573, cbr4 (120054913).
(3) (3R)-3-Hydroxybutanoyl-[acyl-carrier protein] => But-2-enoyl-[acyl-carrier protein]. (3R)-3-Hydroxybutanoyl-[acyl-carrier protein] <=> But-2-enoyl-[acyl-carrier protein] + H2O (R04428, EC 2.3.1.85, 4.2.1.-). Catalysed by fatty acid synthase, animal type: fasn, 120045991; 3-hydroxyacyl-thioester dehydratase, animal type: 120037984.
(4) But-2-enoyl-[acyl-carrier protein] => Butyryl-[acp]. Butyryl-[acp] + NADP+ <=> But-2-enoyl-[acyl-carrier protein] + NADPH + H+ (R04430, EC 2.3.1.85, 1.3.1.-). Catalysed by fatty acid synthase, animal type: fasn, 120045991; mitochondrial enoyl-[acyl-carrier protein] reductase / trans-2-enoyl-CoA reductase: 120019692, 120048315.
(5) Butyryl-[acp] + Malonyl-[acyl-carrier protein] => 3-Oxohexanoyl-[acp]. Butyryl-[acp] + Malonyl-[acyl-carrier protein] <=> 3-Oxohexanoyl-[acp] + CO2 + Acyl-carrier protein (R04952, EC 2.3.1.179, 2.3.1.85). Catalysed by fatty acid synthase, animal type: fasn, 120045991; 3-oxoacyl-[acyl-carrier-protein] synthase II: oxsm.
(6) 3-Oxohexanoyl-[acp] => (3R)-3-Hydroxyhexanoyl-[acyl-carrier protein]. (3R)-3-Hydroxyhexanoyl-[acyl-carrier protein] + NADP+ <=> 3-Oxohexanoyl-[acp] + NADPH + H+ (R04953, EC 2.3.1.85, 1.1.1.-). Catalysed by fatty acid synthase, animal type: fasn, 120045991; carbonyl reductase 4 / 3-oxoacyl-[acyl-carrier protein] reductase beta subunit: 120052573, cbr4.
(7) (3R)-3-Hydroxyhexanoyl-[acyl-carrier protein] => trans-Hex-2-enoyl-[acp]. (3R)-3-Hydroxyhexanoyl-[acyl-carrier protein] <=> trans-Hex-2-enoyl-[acp] + H2O (R04954, EC 2.3.1.85, 4.2.1.-). Catalysed by fatty acid synthase, animal type: fasn, 120045991; 3-hydroxyacyl-thioester dehydratase, animal type: 120037984.
(8) trans-Hex-2-enoyl-[acp] => Hexanoyl-[acp]. Hexanoyl-[acp] + NADP+ <=> trans-Hex-2-enoyl-[acp] + NADPH + H+ (R04956, EC 2.3.1.85, 1.3.1.-). Catalysed by fatty acid synthase, animal type: fasn, 120045991; mitochondrial enoyl-[acyl-carrier protein] reductase / trans-2-enoyl-CoA reductase: 120019692, 120048315.
(9) Hexanoyl-[acp] + Malonyl-[acyl-carrier protein] => 3-Oxooctanoyl-[acp]. Hexanoyl-[acp] + Malonyl-[acyl-carrier protein] <=> 3-Oxooctanoyl-[acp] + CO2 + Acyl-carrier protein (R04957, EC 2.3.1.179, 2.3.1.85). Catalysed by fatty acid synthase, animal type: fasn, 120045991; 3-oxoacyl-[acyl-carrier-protein] synthase II: oxsm.
(10) 3-Oxooctanoyl-[acp] => (3R)-3-Hydroxyoctanoyl-[acyl-carrier protein]. (3R)-3-Hydroxyoctanoyl-[acyl-carrier protein] + NADP+ <=> 3-Oxooctanoyl-[acp] + NADPH + H+ (R04536, EC 2.3.1.85, 1.1.1.-). Catalysed by fatty acid synthase, animal type: fasn, 120045991; carbonyl reductase 4 / 3-oxoacyl-[acyl-carrier protein] reductase beta subunit: 120052573, cbr4.
(11) (3R)-3-Hydroxyoctanoyl-[acyl-carrier protein] => trans-Oct-2-enoyl-[acp]. (3R)-3-Hydroxyoctanoyl-[acyl-carrier protein] <=> trans-Oct-2-enoyl-[acp] + H2O (R04537, EC 2.3.1.85, 4.2.1.-). Catalysed by fatty acid synthase, animal type: fasn, 120045991; 3-hydroxyacyl-thioester dehydratase, animal type: 120037984.
(12) trans-Oct-2-enoyl-[acp] => Octanoyl-[acp]. Octanoyl-[acp] + NADP+ <=> trans-Oct-2-enoyl-[acp] + NADPH + H+ (R04959, EC 2.3.1.85, 1.3.1.-). Catalysed by fatty acid synthase, animal type: fasn, 120045991; mitochondrial enoyl-[acyl-carrier protein] reductase / trans-2-enoyl-CoA reductase: 120019692, 120048315.
(13) Octanoyl-[acp] + Malonyl-[acyl-carrier protein] => 3-Oxodecanoyl-[acp]. Octanoyl-[acp] + Malonyl-[acyl-carrier protein] <=> 3-Oxodecanoyl-[acp] + CO2 + Acyl-carrier protein (R04960, EC 2.3.1.179, 2.3.1.85). Catalysed by fatty acid synthase, animal type: fasn, 120045991; 3-oxoacyl-[acyl-carrier-protein] synthase II: oxsm.
(14) 3-Oxodecanoyl-[acp] => (3R)-3-Hydroxydecanoyl-[acyl-carrier protein]. (3R)-3-Hydroxydecanoyl-[acyl-carrier protein] + NADP+ <=> 3-Oxodecanoyl-[acp] + NADPH (R04534, EC 2.3.1.85, 1.1.1.-). Catalysed by fatty acid synthase, animal type: fasn, 120045991; carbonyl reductase 4 / 3-oxoacyl-[acyl-carrier protein] reductase beta subunit: 120052573, cbr4.
(15) (3R)-3-Hydroxydecanoyl-[acyl-carrier protein] => trans-Dec-2-enoyl-[acp]. (3R)-3-Hydroxydecanoyl-[acyl-carrier protein] <=> trans-Dec-2-enoyl-[acp] + H2O (R04535, EC 2.3.1.85, 4.2.1.-). Catalysed by fatty acid synthase, animal type: fasn, 120045991; 3-hydroxyacyl-thioester dehydratase, animal type: 120037984.
(16) trans-Dec-2-enoyl-[acp] => Decanoyl-[acp]. Decanoyl-[acp] + NADP+ <=> trans-Dec-2-enoyl-[acp] + NADPH + H+ (R04962, EC 2.3.1.85, 1.3.1.-). Catalysed by fatty acid synthase, animal type: fasn, 120045991; mitochondrial enoyl-[acyl-carrier protein] reductase / trans-2-enoyl-CoA reductase: 120019692, 120048315.
(17) Decanoyl-[acp] + Malonyl-[acyl-carrier protein] => 3-Oxododecanoyl-[acp]. Decanoyl-[acp] + Malonyl-[acyl-carrier protein] <=> 3-Oxododecanoyl-[acp] + CO2 + Acyl-carrier protein (R04963, EC 2.3.1.179, 2.3.1.85). Catalysed by fatty acid synthase, animal type: fasn, 120045991; 3-oxoacyl-[acyl-carrier-protein] synthase II: oxsm.
(18) 3-Oxododecanoyl-[acp] => (3R)-3-Hydroxydodecanoyl-[acyl-carrier protein]. (3R)-3-Hydroxydodecanoyl-[acyl-carrier protein] + NADP+ <=> 3-Oxododecanoyl-[acp] + NADPH + H+ (R04964, EC 2.3.1.85, 1.1.1.-). Catalysed by fatty acid synthase, animal type: fasn, 120045991; carbonyl reductase 4 / 3-oxoacyl-[acyl-carrier protein] reductase beta subunit: 120052573, cbr4.
(19) (3R)-3-Hydroxydodecanoyl-[acyl-carrier protein] => trans-Dodec-2-enoyl-[acp]. (3R)-3-Hydroxydodecanoyl-[acyl-carrier protein] <=> trans-Dodec-2-enoyl-[acp] + H2O (R04965, EC 2.3.1.85, 4.2.1.-). Catalysed by fatty acid synthase, animal type: fasn, 120045991; 3-hydroxyacyl-thioester dehydratase, animal type: 120037984.
(20) trans-Dodec-2-enoyl-[acp] => Dodecanoyl-[acyl-carrier protein]. Dodecanoyl-[acyl-carrier protein] + NADP+ <=> trans-Dodec-2-enoyl-[acp] + NADPH + H+ (R04725, EC 2.3.1.85, 1.3.1.-). Catalysed by fatty acid synthase, animal type: fasn, 120045991; mitochondrial enoyl-[acyl-carrier protein] reductase / trans-2-enoyl-CoA reductase: 120019692, 120048315.
(21) Dodecanoyl-[acyl-carrier protein] + Malonyl-[acyl-carrier protein] => 3-Oxotetradecanoyl-[acp]. Dodecanoyl-[acyl-carrier protein] + Malonyl-[acyl-carrier protein] <=> 3-Oxotetradecanoyl-[acp] + CO2 + Acyl-carrier protein (R04726, EC 2.3.1.179, 2.3.1.85). Catalysed by fatty acid synthase, animal type: fasn, 120045991; 3-oxoacyl-[acyl-carrier-protein] synthase II: oxsm.
(22) 3-Oxotetradecanoyl-[acp] => (3R)-3-Hydroxytetradecanoyl-[acyl-carrier protein]. (3R)-3-Hydroxytetradecanoyl-[acyl-carrier protein] + NADP+ <=> 3-Oxotetradecanoyl-[acp] + NADPH + H+ (R04566, EC 2.3.1.85, 1.1.1.-). Catalysed by fatty acid synthase, animal type: fasn, 120045991; carbonyl reductase 4 / 3-oxoacyl-[acyl-carrier protein] reductase beta subunit: 120052573, cbr4.
(23) (3R)-3-Hydroxytetradecanoyl-[acyl-carrier protein] => trans-Tetradec-2-enoyl-[acp]. (3R)-3-Hydroxytetradecanoyl-[acyl-carrier protein] <=> trans-Tetradec-2-enoyl-[acp] + H2O (R04568, EC 2.3.1.85, 4.2.1.-). Catalysed by fatty acid synthase, animal type: fasn, 120045991; 3-hydroxyacyl-thioester dehydratase, animal type: 120037984.
(24) trans-Tetradec-2-enoyl-[acp] => Tetradecanoyl-[acp]. Tetradecanoyl-[acp] + NADP+ <=> trans-Tetradec-2-enoyl-[acp] + NADPH + H+ (R04967, EC 2.3.1.85, 1.3.1.-). Catalysed by fatty acid synthase, animal type: fasn, 120045991; mitochondrial enoyl-[acyl-carrier protein] reductase / trans-2-enoyl-CoA reductase: 120019692, 120048315.
(25) Tetradecanoyl-[acp] + Malonyl-[acyl-carrier protein] => 3-Oxohexadecanoyl-[acp]. Tetradecanoyl-[acp] + Malonyl-[acyl-carrier protein] <=> 3-Oxohexadecanoyl-[acp] + CO2 + Acyl-carrier protein (R04968, EC 2.3.1.179, 2.3.1.85). Catalysed by fatty acid synthase, animal type: fasn, 120045991; 3-oxoacyl-[acyl-carrier-protein] synthase II: oxsm.
(26) 3-Oxohexadecanoyl-[acp] => (3R)-3-Hydroxypalmitoyl-[acyl-carrier protein]. (3R)-3-Hydroxypalmitoyl-[acyl-carrier protein] + NADP+ <=> 3-Oxohexadecanoyl-[acp] + NADPH + H+ (R04543, EC 2.3.1.85, 1.1.1.-). Catalysed by fatty acid synthase, animal type: fasn, 120045991; carbonyl reductase 4 / 3-oxoacyl-[acyl-carrier protein] reductase beta subunit: 120052573, cbr4.
(27) (3R)-3-Hydroxypalmitoyl-[acyl-carrier protein] => trans-Hexadec-2-enoyl-[acp]. (3R)-3-Hydroxypalmitoyl-[acyl-carrier protein] <=> trans-Hexadec-2-enoyl-[acp] + H2O (R04544, EC 2.3.1.85, 4.2.1.-). Catalysed by fatty acid synthase, animal type: fasn, 120045991; 3-hydroxyacyl-thioester dehydratase, animal type: 120037984.
(28) trans-Hexadec-2-enoyl-[acp] => Hexadecanoyl-[acp]. Hexadecanoyl-[acp] + NADP+ <=> trans-Hexadec-2-enoyl-[acp] + NADPH + H+ (R04970, EC 2.3.1.85, 1.3.1.-). Catalysed by fatty acid synthase, animal type: fasn, 120045991; mitochondrial enoyl-[acyl-carrier protein] reductase / trans-2-enoyl-CoA reductase: 120019692, 120048315.

beta-Oxidation (module M00087, complete in this genome)
(1) Palmitoyl-CoA => trans-Hexadec-2-enoyl-CoA. Palmitoyl-CoA + FAD <=> trans-Hexadec-2-enoyl-CoA + FADH2 (R01279, EC 1.3.3.6, 1.3.8.7, 1.3.8.8, 1.3.8.9). Catalysed by acyl-CoA oxidase: 120032590, acox3 (120049792), acox1 (120065922); acyl-CoA dehydrogenase: acadm (120056198); long-chain-acyl-CoA dehydrogenase: 120033335, 120039490; very long chain acyl-CoA dehydrogenase: acadvl (120057400).
(2) trans-Hexadec-2-enoyl-CoA <=> (S)-3-Hydroxyhexadecanoyl-CoA. (S)-3-Hydroxyhexadecanoyl-CoA <=> trans-Hexadec-2-enoyl-CoA + H2O (R04738, EC 4.2.1.17). Catalysed by enoyl-CoA hydratase: echs1 (120017488); enoyl-CoA hydratase / long-chain 3-hydroxyacyl-CoA dehydrogenase: 120023184, 120060492.
(3) (S)-3-Hydroxyhexadecanoyl-CoA <=> 3-Oxopalmitoyl-CoA. (S)-3-Hydroxyhexadecanoyl-CoA + NAD+ <=> 3-Oxopalmitoyl-CoA + NADH + H+ (R04737, EC 1.1.1.211, 1.1.1.35). Catalysed by 3-hydroxyacyl-CoA dehydrogenase: 120034900, 120034902; enoyl-CoA hydratase / long-chain 3-hydroxyacyl-CoA dehydrogenase: 120023184, 120060492.
(4) 3-Oxopalmitoyl-CoA <=> Tetradecanoyl-CoA + Acetyl-CoA. Tetradecanoyl-CoA + Acetyl-CoA <=> CoA + 3-Oxopalmitoyl-CoA (R03991, EC 2.3.1.16). Catalysed by acetyl-CoA acyltransferase 2: acaa2 (120039009), 120054931; acetyl-CoA acyltransferase: hadhb (120035874); acetyl-CoA acyltransferase 1: acaa1 (120028134).
(5) Tetradecanoyl-CoA => trans-Tetradec-2-enoyl-CoA. Tetradecanoyl-CoA + FAD <=> trans-Tetradec-2-enoyl-CoA + FADH2 (R03990, EC 1.3.3.6, 1.3.8.7, 1.3.8.8, 1.3.8.9). Catalysed by acyl-CoA oxidase: 120032590, acox3, acox1; acyl-CoA dehydrogenase: acadm; long-chain-acyl-CoA dehydrogenase: 120033335, 120039490; very long chain acyl-CoA dehydrogenase: acadvl.
(6) trans-Tetradec-2-enoyl-CoA <=> (S)-3-Hydroxytetradecanoyl-CoA. (S)-3-Hydroxytetradecanoyl-CoA <=> trans-Tetradec-2-enoyl-CoA + H2O (R04740, EC 4.2.1.17). Catalysed by enoyl-CoA hydratase: echs1; enoyl-CoA hydratase / long-chain 3-hydroxyacyl-CoA dehydrogenase: 120023184, 120060492.
(7) (S)-3-Hydroxytetradecanoyl-CoA <=> 3-Oxotetradecanoyl-CoA. (S)-3-Hydroxytetradecanoyl-CoA + NAD+ <=> 3-Oxotetradecanoyl-CoA + NADH (R04739, EC 1.1.1.211, 1.1.1.35). Catalysed by 3-hydroxyacyl-CoA dehydrogenase: 120034900, 120034902; enoyl-CoA hydratase / long-chain 3-hydroxyacyl-CoA dehydrogenase: 120023184, 120060492.
(8) 3-Oxotetradecanoyl-CoA <=> Lauroyl-CoA + Acetyl-CoA. Lauroyl-CoA + Acetyl-CoA <=> CoA + 3-Oxotetradecanoyl-CoA (R03858, EC 2.3.1.16). Catalysed by acetyl-CoA acyltransferase 2: acaa2, 120054931; acetyl-CoA acyltransferase: hadhb; acetyl-CoA acyltransferase 1: acaa1.
(9) Lauroyl-CoA => 2-trans-Dodecenoyl-CoA. Lauroyl-CoA + FAD <=> 2-trans-Dodecenoyl-CoA + FADH2 (R03857, EC 1.3.3.6, 1.3.8.7, 1.3.8.8). Catalysed by acyl-CoA oxidase: 120032590, acox3, acox1; acyl-CoA dehydrogenase: acadm; long-chain-acyl-CoA dehydrogenase: 120033335, 120039490.
(10) 2-trans-Dodecenoyl-CoA <=> (S)-3-Hydroxydodecanoyl-CoA. (S)-3-Hydroxydodecanoyl-CoA <=> 2-trans-Dodecenoyl-CoA + H2O (R04170, EC 4.2.1.17). Catalysed by enoyl-CoA hydratase: echs1; enoyl-CoA hydratase / long-chain 3-hydroxyacyl-CoA dehydrogenase: 120023184, 120060492.
(11) (S)-3-Hydroxydodecanoyl-CoA <=> 3-Oxododecanoyl-CoA. (S)-3-Hydroxydodecanoyl-CoA + NAD+ <=> 3-Oxododecanoyl-CoA + NADH + H+ (R04741, EC 1.1.1.211, 1.1.1.35). Catalysed by 3-hydroxyacyl-CoA dehydrogenase: 120034900, 120034902; enoyl-CoA hydratase / long-chain 3-hydroxyacyl-CoA dehydrogenase: 120023184, 120060492.
(12) 3-Oxododecanoyl-CoA <=> Decanoyl-CoA + Acetyl-CoA. Decanoyl-CoA + Acetyl-CoA <=> CoA + 3-Oxododecanoyl-CoA (R04742, EC 2.3.1.16). Catalysed by acetyl-CoA acyltransferase 2: acaa2, 120054931; acetyl-CoA acyltransferase: hadhb; acetyl-CoA acyltransferase 1: acaa1.
(13) Decanoyl-CoA => trans-Dec-2-enoyl-CoA. Decanoyl-CoA + FAD <=> trans-Dec-2-enoyl-CoA + FADH2 (R04754, EC 1.3.3.6, 1.3.8.7, 1.3.8.8). Catalysed by acyl-CoA oxidase: 120032590, acox3, acox1; acyl-CoA dehydrogenase: acadm; long-chain-acyl-CoA dehydrogenase: 120033335, 120039490.
(14) trans-Dec-2-enoyl-CoA <=> (S)-Hydroxydecanoyl-CoA. (S)-Hydroxydecanoyl-CoA <=> trans-Dec-2-enoyl-CoA + H2O (R04744, EC 4.2.1.17). Catalysed by enoyl-CoA hydratase: echs1; enoyl-CoA hydratase / long-chain 3-hydroxyacyl-CoA dehydrogenase: 120023184, 120060492.
(15) (S)-Hydroxydecanoyl-CoA <=> 3-Oxodecanoyl-CoA. (S)-Hydroxydecanoyl-CoA + NAD+ <=> 3-Oxodecanoyl-CoA + NADH + H+ (R04743, EC 1.1.1.211, 1.1.1.35). Catalysed by 3-hydroxyacyl-CoA dehydrogenase: 120034900, 120034902; enoyl-CoA hydratase / long-chain 3-hydroxyacyl-CoA dehydrogenase: 120023184, 120060492.
(16) 3-Oxodecanoyl-CoA <=> Octanoyl-CoA + Acetyl-CoA. Octanoyl-CoA + Acetyl-CoA <=> CoA + 3-Oxodecanoyl-CoA (R03778, EC 2.3.1.16). Catalysed by acetyl-CoA acyltransferase 2: acaa2, 120054931; acetyl-CoA acyltransferase: hadhb; acetyl-CoA acyltransferase 1: acaa1.
(17) Octanoyl-CoA => trans-Oct-2-enoyl-CoA. Octanoyl-CoA + FAD <=> trans-Oct-2-enoyl-CoA + FADH2 (R03777, EC 1.3.3.6, 1.3.8.7, 1.3.8.8). Catalysed by acyl-CoA oxidase: 120032590, acox3, acox1; acyl-CoA dehydrogenase: acadm; long-chain-acyl-CoA dehydrogenase: 120033335, 120039490.
(18) trans-Oct-2-enoyl-CoA <=> (S)-3-Hydroxyoctanoyl-CoA. (S)-3-Hydroxyoctanoyl-CoA <=> trans-Oct-2-enoyl-CoA + H2O (R04746, EC 4.2.1.17). Catalysed by enoyl-CoA hydratase: echs1; enoyl-CoA hydratase / long-chain 3-hydroxyacyl-CoA dehydrogenase: 120023184, 120060492.
(19) (S)-3-Hydroxyoctanoyl-CoA <=> 3-Oxooctanoyl-CoA. (S)-3-Hydroxyoctanoyl-CoA + NAD+ <=> 3-Oxooctanoyl-CoA + NADH + H+ (R04745, EC 1.1.1.211, 1.1.1.35). Catalysed by 3-hydroxyacyl-CoA dehydrogenase: 120034900, 120034902; enoyl-CoA hydratase / long-chain 3-hydroxyacyl-CoA dehydrogenase: 120023184, 120060492.
(20) 3-Oxooctanoyl-CoA <=> Hexanoyl-CoA + Acetyl-CoA. Hexanoyl-CoA + Acetyl-CoA <=> CoA + 3-Oxooctanoyl-CoA (R04747, EC 2.3.1.16). Catalysed by acetyl-CoA acyltransferase 2: acaa2, 120054931; acetyl-CoA acyltransferase: hadhb; acetyl-CoA acyltransferase 1: acaa1.
(21) Hexanoyl-CoA => trans-Hex-2-enoyl-CoA. Hexanoyl-CoA + FAD <=> trans-Hex-2-enoyl-CoA + FADH2 (R04751, EC 1.3.3.6, 1.3.8.1, 1.3.8.5, 1.3.8.7, 1.3.8.8). Catalysed by acyl-CoA oxidase: 120032590, acox3, acox1; butyryl-CoA dehydrogenase: 120021757, 120025881; acyl-CoA dehydrogenase: acadm; long-chain-acyl-CoA dehydrogenase: 120033335, 120039490; short-chain 2-methylacyl-CoA dehydrogenase: 120036957, 120038512.
(22) trans-Hex-2-enoyl-CoA <=> (S)-Hydroxyhexanoyl-CoA. (S)-Hydroxyhexanoyl-CoA <=> trans-Hex-2-enoyl-CoA + H2O (R04749, EC 4.2.1.17). Catalysed by enoyl-CoA hydratase: echs1; enoyl-CoA hydratase / long-chain 3-hydroxyacyl-CoA dehydrogenase: 120023184, 120060492.
(23) (S)-Hydroxyhexanoyl-CoA <=> 3-Oxohexanoyl-CoA. (S)-Hydroxyhexanoyl-CoA + NAD+ <=> 3-Oxohexanoyl-CoA + NADH + H+ (R04748, EC 1.1.1.211, 1.1.1.35). Catalysed by 3-hydroxyacyl-CoA dehydrogenase: 120034900, 120034902; enoyl-CoA hydratase / long-chain 3-hydroxyacyl-CoA dehydrogenase: 120023184, 120060492.
(24) 3-Oxohexanoyl-CoA <=> Butanoyl-CoA + Acetyl-CoA. Acetyl-CoA + Butanoyl-CoA <=> CoA + 3-Oxohexanoyl-CoA (R01177, EC 2.3.1.16, 2.3.1.9). Catalysed by acetyl-CoA C-acetyltransferase: acat2 (120019117), acat1 (120057089); acetyl-CoA acyltransferase 2: acaa2, 120054931; acetyl-CoA acyltransferase: hadhb; acetyl-CoA acyltransferase 1: acaa1.
(25) Butanoyl-CoA <=> Crotonoyl-CoA. Butanoyl-CoA + FAD <=> FADH2 + Crotonoyl-CoA (R01175, EC 1.3.3.6, 1.3.8.1, 1.3.8.7). Catalysed by acyl-CoA oxidase: 120032590, acox3, acox1; butyryl-CoA dehydrogenase: 120021757, 120025881; acyl-CoA dehydrogenase: acadm; short-chain 2-methylacyl-CoA dehydrogenase: 120036957, 120038512.
(26) Crotonoyl-CoA <=> (S)-3-Hydroxybutanoyl-CoA. (S)-3-Hydroxybutanoyl-CoA <=> Crotonoyl-CoA + H2O (R03026, EC 4.2.1.17). Catalysed by enoyl-CoA hydratase: echs1; enoyl-CoA hydratase / long-chain 3-hydroxyacyl-CoA dehydrogenase: 120023184, 120060492.
